Pathway: Biosynthesis of secondary metabolites - Streptococcus pneumoniae Taiwan19F-14 (serotype 19F) (part 2 of 2)
KEGG pathway snt01110
Organism: Streptococcus pneumoniae Taiwan19F-14 (serotype 19F) (Prokaryotes > Bacteria > Bacilli > Streptococcus)
Derived from the reference map by orthology, which does not show that the pathway is active here.

[Further reactions]
L-Valine <=> 3-Methyl-2-oxobutanoic acid. L-Valine + Pyruvate <=> 3-Methyl-2-oxobutanoic acid + L-Alanine (R01215, EC 2.6.1.66). Catalysed by alanine-synthesizing transaminase: SPT_1974.
2-Oxoglutarate <=> Succinyl-CoA. 2-Oxoglutarate + CoA + NAD+ <=> Succinyl-CoA + CO2 + NADH + H+ (R08549, EC 1.2.1.105). Catalysed by dihydrolipoyl dehydrogenase: lpdA.
L-Glutamate <=> L-Glutamyl 5-phosphate. ATP + L-Glutamate <=> ADP + L-Glutamyl 5-phosphate (R00239, EC 2.7.2.11). Catalysed by glutamate 5-kinase: proB (SPT_1268).
3-Phospho-D-glycerate <=> 3-Phospho-D-glyceroyl phosphate. ATP + 3-Phospho-D-glycerate <=> ADP + 3-Phospho-D-glyceroyl phosphate (R01512, EC 2.7.2.3). Catalysed by phosphoglycerate kinase: pgk (SPT_0536).
L-Serine <=> Pyruvate. L-Serine <=> Pyruvate + Ammonia (R00220, EC 4.3.1.17, 4.3.1.19). Catalysed by L-serine dehydratase: sdaAA (SPT_0139), sdaAB (SPT_0140); threonine dehydratase: ilvA (SPT_0486).
L-Cystathionine <=> L-Homocysteine. L-Cystathionine + H2O <=> L-Homocysteine + Ammonia + Pyruvate (R01286, EC 4.4.1.13). Catalysed by cysteine-S-conjugate beta-lyase: SPT_1462.
2-Oxo-5-methylthiopentanoic acid <=> Homomethionine. 2-Oxo-5-methylthiopentanoic acid + L-Amino acid <=> Homomethionine + 2-Oxo acid (R08622, EC 2.6.1.-). Catalysed by branched-chain amino acid aminotransferase: ilvE.
L-Homocysteine <=> L-Methionine. 5-Methyltetrahydropteroyltri-L-glutamate + L-Homocysteine <=> Tetrahydropteroyltri-L-glutamate + L-Methionine (R04405, EC 2.1.1.14). Catalysed by 5-methyltetrahydropteroyltriglutamate--homocysteine methyltransferase: metE (SPT_0615).
D-Glycerate <=> 2-Phospho-D-glycerate. D-Glycerate + ATP <=> 2-Phospho-D-glycerate + ADP (R08572, EC 2.7.1.165). Catalysed by glycerate 2-kinase: SPT_1172.
2-Phospho-D-glycerate <=> Phosphoenolpyruvate. 2-Phospho-D-glycerate <=> Phosphoenolpyruvate + H2O (R00658, EC 4.2.1.11). Catalysed by enolase 1/2/3: eno (SPT_1173).
2-Phospho-D-glycerate <=> 3-Phospho-D-glycerate (R01518, EC 5.4.2.11). Catalysed by 2,3-bisphosphoglycerate-dependent phosphoglycerate mutase: SPT_1595.
Ammonia <=> Carbamoyl phosphate. ATP + Ammonia + HCO3- <=> ADP + Carbamoyl phosphate + H2O (R00150, EC 2.7.2.2). Catalysed by carbamate kinase: arcC (SPT_2162).
Ammonia <=> L-Glutamine. L-Glutamine + H2O <=> L-Glutamate + Ammonia (R00256, EC 6.3.5.5). Catalysed by carbamoyl-phosphate synthase large subunit: carB; carbamoyl-phosphate synthase small subunit: carA.
L-Proline <=> (S)-1-Pyrroline-5-carboxylate. L-Proline + NAD+ <=> (S)-1-Pyrroline-5-carboxylate + NADH + H+ (R01248, EC 1.5.1.2). Catalysed by pyrroline-5-carboxylate reductase: proC (SPT_1266).
L-Proline <=> (S)-1-Pyrroline-5-carboxylate. L-Proline + NADP+ <=> (S)-1-Pyrroline-5-carboxylate + NADPH + H+ (R01251, EC 1.5.1.2). Catalysed by pyrroline-5-carboxylate reductase: proC.
ATP + Glycerol <=> ADP + sn-Glycerol 3-phosphate (R00847, EC 2.7.1.30). Catalysed by glycerol kinase: glpK (SPT_2201).
Links Glycerol and Glycerone. Glycerol + NAD+ <=> Glycerone + NADH + H+ (R01034, EC 1.1.1.6). Catalysed by glycerol dehydrogenase: SPT_0301.
Phosphatidate <=> CDP-diacylglycerol. CTP + Phosphatidate <=> Diphosphate + CDP-diacylglycerol (R01799, EC 2.7.7.41). Catalysed by phosphatidate cytidylyltransferase: cdsA (SPT_0309).
Phosphatidate <=> 1-Acyl-sn-glycerol 3-phosphate. Phosphatidate + CoA <=> 1-Acyl-sn-glycerol 3-phosphate + Acyl-CoA (R02241, EC 2.3.1.51). Catalysed by 1-acyl-sn-glycerol-3-phosphate acyltransferase: SPT_1563.
ADP <=> ATP. ATP + NDP <=> ADP + Nucleoside triphosphate (R00331, EC 2.7.4.6). Catalysed by nucleoside-diphosphate kinase: SPT_1936.
L-Glutamate 5-semialdehyde <=> L-Glutamyl 5-phosphate. L-Glutamate 5-semialdehyde + Orthophosphate + NADP+ <=> L-Glutamyl 5-phosphate + NADPH + H+ (R03313, EC 1.2.1.41). Catalysed by glutamate-5-semialdehyde dehydrogenase: proA (SPT_1267).
S-Adenosylmethioninamine + Putrescine <=> Spermidine. S-Adenosylmethioninamine + Putrescine <=> 5'-Methylthioadenosine + Spermidine (R01920, EC 2.5.1.16). Catalysed by spermidine synthase: speE (SPT_1281).
sn-Glycerol 3-phosphate <=> Glycerone phosphate. sn-Glycerol 3-phosphate + NAD+ <=> Glycerone phosphate + NADH + H+ (R00842, EC 1.1.1.94). Catalysed by glycerol-3-phosphate dehydrogenase (NAD(P)+): SPT_2101.
sn-Glycerol 3-phosphate <=> Glycerone phosphate. sn-Glycerol 3-phosphate + NADP+ <=> Glycerone phosphate + NADPH + H+ (R00844, EC 1.1.1.94). Catalysed by glycerol-3-phosphate dehydrogenase (NAD(P)+): SPT_2101.
sn-Glycerol 3-phosphate <=> Glycerone phosphate. sn-Glycerol 3-phosphate + Oxygen <=> Glycerone phosphate + Hydrogen peroxide (R00846, EC 1.1.3.21). Catalysed by alpha-glycerophosphate oxidase: SPT_2200.
sn-Glycerol 3-phosphate <=> 1-Acyl-sn-glycerol 3-phosphate. Acyl phosphate + sn-Glycerol 3-phosphate <=> 1-Acyl-sn-glycerol 3-phosphate + Orthophosphate (R12241, EC 2.3.1.275). Catalysed by acyl phosphate:glycerol-3-phosphate acyltransferase: SPT_1352.
D-Ribulose 5-phosphate <=> D-Xylulose 5-phosphate (R01529, EC 5.1.3.1). Catalysed by ribulose-phosphate 3-epimerase: rpe (SPT_1962).
D-Fructose 6-phosphate <=> D-Fructose 1,6-bisphosphate. ATP + D-Fructose 6-phosphate <=> ADP + D-Fructose 1,6-bisphosphate (R00756, EC 2.7.1.11). Catalysed by 6-phosphofructokinase 1: pfkA (SPT_1303).
D-Fructose 1,6-bisphosphate <=> Glycerone phosphate + D-Glyceraldehyde 3-phosphate (R01068, EC 4.1.2.13). Catalysed by fructose-bisphosphate aldolase, class II: SPT_0631.
D-Glyceraldehyde 3-phosphate <=> Glycerone phosphate (R01015, EC 5.3.1.1). Catalysed by triosephosphate isomerase (TIM): tpiA (SPT_1514).
D-Glyceraldehyde 3-phosphate <=> 3-Phospho-D-glyceroyl phosphate. D-Glyceraldehyde 3-phosphate + Orthophosphate + NAD+ <=> 3-Phospho-D-glyceroyl phosphate + NADH + H+ (R01061, EC 1.2.1.12). Catalysed by glyceraldehyde 3-phosphate dehydrogenase (phosphorylating): gap (SPT_2008).
D-Glyceraldehyde 3-phosphate + D-Fructose 6-phosphate <=> D-Erythrose 4-phosphate + D-Xylulose 5-phosphate. D-Fructose 6-phosphate + D-Glyceraldehyde 3-phosphate <=> D-Erythrose 4-phosphate + D-Xylulose 5-phosphate (R01067, EC 2.2.1.1). Catalysed by transketolase: tkt1 (SPT_1555), tkt2 (SPT_2025), SPT_2139, SPT_2140.
D-Glyceraldehyde 3-phosphate + Sedoheptulose 7-phosphate <=> D-Xylulose 5-phosphate + D-Ribose 5-phosphate. Sedoheptulose 7-phosphate + D-Glyceraldehyde 3-phosphate <=> D-Ribose 5-phosphate + D-Xylulose 5-phosphate (R01641, EC 2.2.1.1). Catalysed by transketolase: tkt1, tkt2, SPT_2139, SPT_2140.
D-Ribose 5-phosphate <=> 5-Phospho-alpha-D-ribose 1-diphosphate. ATP + D-Ribose 5-phosphate <=> AMP + 5-Phospho-alpha-D-ribose 1-diphosphate (R01049, EC 2.7.6.1). Catalysed by ribose-phosphate pyrophosphokinase: SPT_0066, SPT_1140.
D-Ribose 5-phosphate <=> D-Ribulose 5-phosphate (R01056, EC 5.3.1.6). Catalysed by ribose 5-phosphate isomerase A: rpiA (SPT_1374).
2-Oxoadipate <=> Glutaryl-CoA. 2-Oxoadipate + CoA + NAD+ <=> Glutaryl-CoA + CO2 + NADH + H+ (R01933, EC 1.2.1.-). Catalysed by dihydrolipoyl dehydrogenase: lpdA.
Indole <=> L-Tryptophan. L-Serine + Indole <=> L-Tryptophan + H2O (R00674, EC 4.2.1.20). Catalysed by tryptophan synthase alpha chain: trpA; tryptophan synthase beta chain: trpB.
L-Arginine <=> L-Citrulline. L-Arginine + H2O <=> L-Citrulline + Ammonia (R00552, EC 3.5.3.6). Catalysed by arginine deiminase: arcA (SPT_2160).
L-Arginine <=> Agmatine. L-Arginine <=> Agmatine + CO2 (R00566, EC 4.1.1.19). Catalysed by arginine decarboxylase: SPT_1284.
Agmatine <=> N-Carbamoylputrescine. Agmatine + H2O <=> N-Carbamoylputrescine + Ammonia (R01416, EC 3.5.3.12). Catalysed by agmatine deiminase: aguA (SPT_1278).
Agmatine <=> N1-[(S)-3-amino-3-carboxypropyl]agmatine. N1-[(S)-3-amino-3-carboxypropyl]agmatine + NADP+ + H2O <=> Agmatine + L-Aspartate 4-semialdehyde + NADPH + H+ (R13291, EC 1.5.1.55). Catalysed by carboxyaminopropylagmatine dehydrogenase: lys (SPT_1280).
N1-[(S)-3-amino-3-carboxypropyl]agmatine <=> N1-(3-Aminopropyl)agmatine. N1-[(S)-3-amino-3-carboxypropyl]agmatine <=> N1-(3-Aminopropyl)agmatine + CO2 (R13284, EC 4.1.1.127). Catalysed by carboxyaminopropylagmatine decarboxylase: nspC (SPT_1279).
Prephenate <=> 3-(4-Hydroxyphenyl)pyruvate. Prephenate + NAD+ <=> 3-(4-Hydroxyphenyl)pyruvate + CO2 + NADH + H+ (R01728, EC 1.3.1.12). Catalysed by prephenate dehydrogenase: SPT_0900.
D-Glucose 1-phosphate <=> alpha-D-Glucose 6-phosphate (R00959, EC 5.4.2.2). Catalysed by phosphoglucomutase: SPT_1435.
alpha-D-Glucose 6-phosphate <=> beta-D-Glucose 6-phosphate (R02739, EC 5.3.1.9). Catalysed by glucose-6-phosphate isomerase: pgi (SPT_2081).
beta-D-Glucose 6-phosphate <=> D-Glucono-1,5-lactone 6-phosphate. beta-D-Glucose 6-phosphate + NADP+ <=> D-Glucono-1,5-lactone 6-phosphate + NADPH + H+ (R02736, EC 1.1.1.363, 1.1.1.49). Catalysed by glucose-6-phosphate 1-dehydrogenase: zwf (SPT_0986).
D-Glucono-1,5-lactone 6-phosphate <=> 6-Phospho-D-gluconate. D-Glucono-1,5-lactone 6-phosphate + H2O <=> 6-Phospho-D-gluconate (R02035, EC 3.1.1.31). Catalysed by 6-phosphogluconolactonase: SPT_1442.
6-Phospho-D-gluconate <=> D-Ribulose 5-phosphate. 6-Phospho-D-gluconate + NADP+ <=> D-Ribulose 5-phosphate + CO2 + NADPH + H+ (R01528, EC 1.1.1.44). Catalysed by 6-phosphogluconate dehydrogenase: gnd (SPT_0418).
6-Phospho-D-gluconate <=> D-Ribulose 5-phosphate. 6-Phospho-D-gluconate + NAD+ <=> D-Ribulose 5-phosphate + CO2 + NADH + H+ (R10221, EC 1.1.1.343). Catalysed by 6-phosphogluconate dehydrogenase: gnd.
beta-D-Glucose 6-phosphate <=> D-Glucono-1,5-lactone 6-phosphate. beta-D-Glucose 6-phosphate + NAD+ <=> D-Glucono-1,5-lactone 6-phosphate + NADH + H+ (R10907, EC 1.1.1.363). Catalysed by glucose-6-phosphate 1-dehydrogenase: zwf.
alpha-D-Glucose 6-phosphate <=> beta-D-Fructose 6-phosphate (R02740, EC 5.3.1.9). Catalysed by glucose-6-phosphate isomerase: pgi.
alpha-D-Glucose 6-phosphate <=> D-Fructose 6-phosphate (R13199, EC 5.3.1.9). Catalysed by glucose-6-phosphate isomerase: pgi.
D-Glucose 1-phosphate <=> D-Glucose 6-phosphate (R08639, EC 5.4.2.2). Catalysed by phosphoglucomutase: SPT_1435.
D-Glucose 6-phosphate <=> D-Glucose. ATP + D-Glucose <=> ADP + D-Glucose 6-phosphate (R00299, EC 2.7.1.2). Catalysed by glucokinase: SPT_0692.
D-Glucose 6-phosphate <=> D-Fructose 6-phosphate (R00771, EC 5.3.1.9). Catalysed by glucose-6-phosphate isomerase: pgi.
1D-myo-Inositol 3-phosphate <=> myo-Inositol. 1D-myo-Inositol 3-phosphate + H2O <=> myo-Inositol + Orthophosphate (R01187, EC 3.1.3.25). Catalysed by myo-inositol-1(or 4)-monophosphatase: SPT_0871.
Starch <=> D-Glucose 1-phosphate. Starch + Orthophosphate <=> Amylose + D-Glucose 1-phosphate (R02111, EC 2.4.1.1). Catalysed by glycogen phosphorylase: SPT_2114; 4-alpha-glucanotransferase: malQ (SPT_2115); pullulanase: pulA (SPT_1164).
Starch <=> Maltose + Dextrin. Starch <=> Dextrin + Maltose (R02112, EC 3.2.1.1). Catalysed by alpha-amylase: SPT_0892.
Maltodextrin <=> Maltose. Maltodextrin + H2O <=> Maltose (R11262, EC 3.2.1.1). Catalysed by alpha-amylase: SPT_0892.
L-Homoserine <=> O-Succinyl-L-homoserine. Succinyl-CoA + L-Homoserine <=> CoA + O-Succinyl-L-homoserine (R01777, EC 2.3.1.46). Catalysed by homoserine O-succinyltransferase/O-acetyltransferase: metA (SPT_1516).
O-Succinyl-L-homoserine <=> Succinate + L-Cystathionine. O-Succinyl-L-homoserine + L-Cysteine <=> L-Cystathionine + Succinate (R03260, EC 2.5.1.48). Catalysed by cystathionine gamma-synthase: SPT_1463.
L-Threonine <=> 2-Oxobutanoate. L-Threonine <=> 2-Oxobutanoate + Ammonia (R00996, EC 4.3.1.19). Catalysed by threonine dehydratase: ilvA.
Fe-coproporphyrin III <=> Coproporphyrin III. Fe-coproporphyrin III + 2 H+ <=> Coproporphyrin III + Fe2+ (R11329, EC 4.99.1.9). Catalysed by protoporphyrin/coproporphyrin ferrochelatase: hemH.
Aminofructose 6-phosphate <=> Iminoerythrose 4-phosphate. Aminofructose 6-phosphate + D-Ribose 5-phosphate <=> Iminoerythrose 4-phosphate + Sedoheptulose 7-phosphate (R06590, EC 2.2.1.1). Catalysed by transketolase: tkt1, tkt2, SPT_2139, SPT_2140.
AMP <=> ADP. ATP + AMP <=> 2 ADP (R00127, EC 2.7.4.3). Catalysed by adenylate kinase: SPT_0277.
IMP <=> 1-(5'-Phosphoribosyl)-5-formamido-4-imidazolecarboxamide. IMP + H2O <=> 1-(5'-Phosphoribosyl)-5-formamido-4-imidazolecarboxamide (R01127, EC 3.5.4.10). Catalysed by phosphoribosylaminoimidazolecarboxamide formyltransferase / IMP cyclohydrolase: purH (SPT_0089).
IMP <=> Xanthosine 5'-phosphate. IMP + NAD+ + H2O <=> Xanthosine 5'-phosphate + NADH + H+ (R01130, EC 1.1.1.205). Catalysed by IMP dehydrogenase: guaB (SPT_2246).
Xanthosine 5'-phosphate <=> Xanthine. Xanthosine 5'-phosphate + Diphosphate <=> Xanthine + 5-Phospho-alpha-D-ribose 1-diphosphate (R02142, EC 2.4.2.22, 2.4.2.8). Catalysed by hypoxanthine phosphoribosyltransferase: hpt (SPT_0046); xanthine phosphoribosyltransferase: xpt (SPT_1764).
Xanthosine <=> Xanthine. Xanthosine + Orthophosphate <=> Xanthine + alpha-D-Ribose 1-phosphate (R02297, EC 2.4.2.1). Catalysed by purine-nucleoside phosphorylase: SPT_1371; purine-nucleoside phosphorylase: deoD (SPT_1367).
L-Asparagine <=> L-Aspartate. ATP + L-Aspartate + Ammonia <=> AMP + Diphosphate + L-Asparagine (R00483, EC 6.3.1.1). Catalysed by aspartate--ammonia ligase: asnA (SPT_1950).
L-Asparagine <=> L-Aspartate. L-Asparagine + H2O <=> L-Aspartate + Ammonia (R00485, EC 3.5.1.1). Catalysed by L-asparaginase: SPT_1978.
(S)-Lactate <=> Pyruvate. (S)-Lactate + NAD+ <=> Pyruvate + NADH + H+ (R00703, EC 1.1.1.27). Catalysed by L-lactate dehydrogenase: SPT_1008.
Ethanol <=> Acetaldehyde. Ethanol + NAD+ <=> Acetaldehyde + NADH + H+ (R00754, EC 1.1.1.1). Catalysed by acetaldehyde dehydrogenase / alcohol dehydrogenase: SPT_2021; alcohol dehydrogenase, propanol-preferring: SPT_0330.
5-Phosphoribosylamine <=> 5-Phospho-alpha-D-ribose 1-diphosphate. 5-Phosphoribosylamine + Diphosphate + L-Glutamate <=> L-Glutamine + 5-Phospho-alpha-D-ribose 1-diphosphate + H2O (R01072, EC 2.4.2.14). Catalysed by amidophosphoribosyltransferase: purF (SPT_0085).
L-Leucine <=> 4-Methyl-2-oxopentanoate. L-Leucine + 2-Oxoglutarate <=> 4-Methyl-2-oxopentanoate + L-Glutamate (R01090, EC 2.6.1.42). Catalysed by branched-chain amino acid aminotransferase: ilvE.
alpha-D-Glucose <=> beta-D-Glucose (R01602, EC 5.1.3.3). Catalysed by aldose 1-epimerase: SPT_0103.
beta-D-Glucose <=> beta-D-Glucose 6-phosphate. ATP + beta-D-Glucose <=> ADP + beta-D-Glucose 6-phosphate (R01600, EC 2.7.1.2). Catalysed by glucokinase: SPT_0692.
Apo-[acyl-carrier protein] <=> Acyl-carrier protein. CoA + Apo-[acyl-carrier protein] <=> Adenosine 3',5'-bisphosphate + Acyl-carrier protein (R01625, EC 2.7.8.7). Catalysed by holo-[acyl-carrier protein] synthase: acpS (SPT_1637).
alpha-D-Glucose <=> alpha-D-Glucose 6-phosphate. ATP + alpha-D-Glucose <=> ADP + alpha-D-Glucose 6-phosphate (R01786, EC 2.7.1.2). Catalysed by glucokinase: SPT_0692.
N6-Acetyl-LL-2,6-diaminoheptanedioate <=> LL-2,6-Diaminoheptanedioate. N6-Acetyl-LL-2,6-diaminoheptanedioate + H2O <=> Acetate + LL-2,6-Diaminoheptanedioate (R02733, EC 3.5.1.47). Catalysed by N-acetyldiaminopimelate deacetylase: SPT_2105.
(R,R)-Butane-2,3-diol <=> (R)-Acetoin. (R,R)-Butane-2,3-diol + NAD+ <=> (R)-Acetoin + NADH + H+ (R02946, EC 1.1.1.4). Catalysed by (R,R)-butanediol dehydrogenase / meso-butanediol dehydrogenase / diacetyl reductase: SPT_0472.
5-Phosphoribosylamine <=> 5'-Phosphoribosylglycinamide. ATP + 5-Phosphoribosylamine + Glycine <=> ADP + Orthophosphate + 5'-Phosphoribosylglycinamide (R04144, EC 6.3.4.13). Catalysed by phosphoribosylamine---glycine ligase: purD (SPT_0090).
5'-Phosphoribosylglycinamide <=> 5'-Phosphoribosyl-N-formylglycinamide. 10-Formyltetrahydrofolate + 5'-Phosphoribosylglycinamide <=> Tetrahydrofolate + 5'-Phosphoribosyl-N-formylglycinamide (R04325, EC 2.1.2.2). Catalysed by phosphoribosylglycinamide formyltransferase 1: purN (SPT_0087).
5'-Phosphoribosyl-N-formylglycinamide <=> 2-(Formamido)-N1-(5'-phosphoribosyl)acetamidine. ATP + 5'-Phosphoribosyl-N-formylglycinamide + L-Glutamine + H2O <=> ADP + Orthophosphate + 2-(Formamido)-N1-(5'-phosphoribosyl)acetamidine + L-Glutamate (R04463, EC 6.3.5.3). Catalysed by phosphoribosylformylglycinamidine synthase: SPT_0084.
2-(Formamido)-N1-(5'-phosphoribosyl)acetamidine <=> Aminoimidazole ribotide. ATP + 2-(Formamido)-N1-(5'-phosphoribosyl)acetamidine <=> ADP + Orthophosphate + Aminoimidazole ribotide (R04208, EC 6.3.3.1). Catalysed by phosphoribosylformylglycinamidine cyclo-ligase: purM (SPT_0086).
Aminoimidazole ribotide <=> 5-Carboxyamino-1-(5-phospho-D-ribosyl)imidazole. ATP + Aminoimidazole ribotide + HCO3- <=> ADP + Orthophosphate + 5-Carboxyamino-1-(5-phospho-D-ribosyl)imidazole (R07404, EC 6.3.4.18). Catalysed by 5-(carboxyamino)imidazole ribonucleotide synthase: purK (SPT_0092).
5-Carboxyamino-1-(5-phospho-D-ribosyl)imidazole <=> 1-(5-Phospho-D-ribosyl)-5-amino-4-imidazolecarboxylate (R07405, EC 5.4.99.18). Catalysed by 5-(carboxyamino)imidazole ribonucleotide mutase: purE (SPT_0091).
1-(5-Phospho-D-ribosyl)-5-amino-4-imidazolecarboxylate <=> 1-(5'-Phosphoribosyl)-5-amino-4-(N-succinocarboxamide)-imidazole. ATP + 1-(5-Phospho-D-ribosyl)-5-amino-4-imidazolecarboxylate + L-Aspartate <=> ADP + Orthophosphate + 1-(5'-Phosphoribosyl)-5-amino-4-(N-succinocarboxamide)-imidazole (R04591, EC 6.3.2.6). Catalysed by phosphoribosylaminoimidazole-succinocarboxamide synthase: purC (SPT_0082).
1-(5'-Phosphoribosyl)-5-amino-4-(N-succinocarboxamide)-imidazole <=> 1-(5'-Phosphoribosyl)-5-amino-4-imidazolecarboxamide. 1-(5'-Phosphoribosyl)-5-amino-4-(N-succinocarboxamide)-imidazole <=> Fumarate + 1-(5'-Phosphoribosyl)-5-amino-4-imidazolecarboxamide (R04559, EC 4.3.2.2). Catalysed by adenylosuccinate lyase: purB (SPT_0094).
1-(5'-Phosphoribosyl)-5-amino-4-imidazolecarboxamide <=> 1-(5'-Phosphoribosyl)-5-formamido-4-imidazolecarboxamide. 10-Formyltetrahydrofolate + 1-(5'-Phosphoribosyl)-5-amino-4-imidazolecarboxamide <=> Tetrahydrofolate + 1-(5'-Phosphoribosyl)-5-formamido-4-imidazolecarboxamide (R04560, EC 2.1.2.3). Catalysed by phosphoribosylaminoimidazolecarboxamide formyltransferase / IMP cyclohydrolase: purH.
N6-Acetyl-LL-2,6-diaminoheptanedioate <=> N-Acetyl-L-2-amino-6-oxopimelate. N6-Acetyl-LL-2,6-diaminoheptanedioate + 2-Oxoglutarate <=> N-Acetyl-L-2-amino-6-oxopimelate + L-Glutamate (R04467, EC 2.6.1.-). Catalysed by aminotransferase: SPT_0073.
meso-2,3-Butanediol <=> (S)-Acetoin. meso-2,3-Butanediol + NAD+ <=> (S)-Acetoin + NADH + H+ (R10504, EC 1.1.1.-). Catalysed by (R,R)-butanediol dehydrogenase / meso-butanediol dehydrogenase / diacetyl reductase: SPT_0472.
Links Sinigrin and Sinigrin-6-phosphate. Sinigrin + Protein N(pi)-phospho-L-histidine <=> Sinigrin-6-phosphate + Protein histidine (R13791, EC 2.7.1.-). Catalysed by beta-glucoside PTS system EIICBA component: SPT_0607.
UDP-glucose <=> D-Glucose 1-phosphate. UTP + D-Glucose 1-phosphate <=> Diphosphate + UDP-glucose (R00289, EC 2.7.7.9). Catalysed by UTP--glucose-1-phosphate uridylyltransferase: galU (SPT_2102).
D-Fructose <=> D-Fructose 6-phosphate. ATP + D-Fructose <=> ADP + D-Fructose 6-phosphate (R00760, EC 2.7.1.4). Catalysed by fructokinase: SPT_1659.
Sucrose <=> D-Fructose. Sucrose + H2O <=> D-Fructose + D-Glucose (R00801, EC 3.2.1.26). Catalysed by beta-fructofuranosidase: SPT_1662, SPT_1719.
Enzyme N6-(dihydrolipoyl)lysine + NAD+ <=> Enzyme N6-(lipoyl)lysine + NADH + H+ (R07618, EC 1.8.1.4). Catalysed by dihydrolipoyl dehydrogenase: lpdA.
Sinigrin-6-phosphate + H2O <=> Allyl isothiocyanate + Sulfate + D-Glucose 6-phosphate (R13792, EC 3.2.1.86). Catalysed by 6-phospho-beta-glucosidase: SPT_0312, SPT_0354, SPT_0608, SPT_2017.

[Other genes on the map]
plsX (SPT_0075): fatty acid/phospholipid synthesis protein PlsX [K03621; EC 2.3.1.274]
aguB (SPT_1277): N-carbamoylputrescine amidase [K12251; EC 3.5.1.53]
SPT_1238: endo-beta-N-acetylglucosaminidase [K23989; EC 3.2.1.96]

[Modules complete in this genome]
Valine/isoleucine biosynthesis, pyruvate => valine / 2-oxobutanoate => isoleucine (M00019)
Cysteine biosynthesis, serine => cysteine (M00021)
Tryptophan biosynthesis, chorismate => tryptophan (M00023)
Riboflavin biosynthesis, plants and bacteria, GTP => riboflavin/FMN/FAD (M00125)
C10-C20 isoprenoid biosynthesis, bacteria (M00364)
dTDP-L-Rha biosynthesis, Glc-1P => dTDP-L-Rha (M00793)

[Related pathways]
Glycolysis / Gluconeogenesis; Citrate cycle (TCA cycle); Pentose phosphate pathway; Ascorbate and aldarate metabolism; Arginine biosynthesis; Purine metabolism; Alanine, aspartate and glutamate metabolism; Glycine, serine and threonine metabolism; Monobactam biosynthesis; Cysteine and methionine metabolism; Valine, leucine and isoleucine degradation; Valine, leucine and isoleucine biosynthesis; Lysine biosynthesis; Carbapenem biosynthesis; Phenylalanine, tyrosine and tryptophan biosynthesis; Cyanoamino acid metabolism; Starch and sucrose metabolism; Streptomycin biosynthesis; Polyketide sugar unit biosynthesis; Acarbose and validamycin biosynthesis; Glycerophospholipid metabolism; Glyoxylate and dicarboxylate metabolism; Butanoate metabolism; Riboflavin metabolism; Pantothenate and CoA biosynthesis; Porphyrin metabolism; Terpenoid backbone biosynthesis
